Carbon fixation pathways in prokaryotes in an organism or community that the file does not name
Subsystem of PR_BR_Cellulose (itsamit/BovineGut), a genome-scale metabolic model of an organism or community that the file does not name. It holds 3 reactions and 5 genes.
The model file names no subsystems; reactions are grouped by the subsystem or pathway that their identifiers have in BiGG, VMH, KEGG or MetaCyc, so a group may be only a fragment of its pathway.

reaction | equation | compartment | EC | gene rule | PMID
3S citryl CoA oxaloacetate lyase acetyl CoA forming | (3S)-Citryl-CoA <=> Acetyl-CoA + Oxaloacetate + H+ | c0br | 4.1.3.34 | fig|6666666.1104739.peg.1855 | -
Succinate:(acceptor) oxidoreductase | Fumarate + FADH2 => FAD + Succinate + H+ | c0br | 1.3.99.1 | (fig|6666666.1104739.peg.5) and (fig|6666666.1104739.peg.4) and unknown gene | -
Succinate:(acceptor) oxidoreductase | Fumarate + FADH2 => FAD + Succinate + H+ | c0pr | 1.3.99.1 | fig|6666666.670881.peg.2548 and unknown gene and fig|6666666.670881.peg.2547 | -

Genes: fig|6666666.1104739.peg.1855, fig|6666666.1104739.peg.5, fig|6666666.1104739.peg.4, fig|6666666.670881.peg.2548, fig|6666666.670881.peg.2547